Glycolysis / Gluconeogenesis in Latilactobacillus curvatus
Subsystem of Latilactobacillus_curvatus_ELA214061_testmultiplegenomes (TheMEMOLab/SalmonMicrobialGenomeAtlas_SMGA), a genome-scale metabolic model of Latilactobacillus curvatus. It holds 16 reactions and 23 genes.
The model file names no subsystems; reactions are grouped by the subsystem or pathway that their identifiers have in BiGG, VMH, KEGG or MetaCyc, so a group may be only a fragment of its pathway.

- D-Glycerate 2-phosphate ⇌ H2O + Phosphoenolpyruvate in the cytosol. 2 phospho D glycerate hydro lyase phosphoenolpyruvate forming (EC 4.2.1.11), encoded by Latilactobacillus_curvatus_ELA214061__testmultiplegenomes.RAST.CDS.215.
- ADP + H+ + Phosphoenolpyruvate → ATP + Pyruvate in the cytosol. ATP pyruvate 2 O phosphotransferase (EC 2.7.1.40), encoded by Latilactobacillus_curvatus_ELA214061__testmultiplegenomes.RAST.CDS.634.
- H+ + Pyruvate + Thiamine diphosphate → Hydroxy ethyl Thiamin diphosphate + CO2 in the cytosol. pyruvate thiamin diphosphate acetaldehydetransferase decarboxylating (EC 1.2.4.1, 2.2.1.6, 4.1.1.1), encoded by Latilactobacillus_curvatus_ELA214061__testmultiplegenomes.RAST.CDS.680 or (Latilactobacillus_curvatus_ELA214061__testmultiplegenomes.RAST.CDS.919 and Latilactobacillus_curvatus_ELA214061__testmultiplegenomes.RAST.CDS.918).
- Hydroxy ethyl Thiamin diphosphate + Lipoamide → Thiamine diphosphate + S-Acetyldihydrolipoamide in the cytosol. R03270 (EC 1.2.4.1), encoded by Latilactobacillus_curvatus_ELA214061__testmultiplegenomes.RAST.CDS.918 and Latilactobacillus_curvatus_ELA214061__testmultiplegenomes.RAST.CDS.919.
- CoA + S-Acetyldihydrolipoamide → Acetyl-CoA + Dihydrolipoamide in the cytosol. acetyl CoA enzyme N6 dihydrolipoyllysine S acetyltransferase (EC 2.3.1.12), encoded by Latilactobacillus_curvatus_ELA214061__testmultiplegenomes.RAST.CDS.917.
- NAD+ + L-Lactate ⇌ H+ + Pyruvate + NADH in the cytosol. S Lactate NAD plus oxidoreductase (EC 1.1.1.27), encoded by Latilactobacillus_curvatus_ELA214061__testmultiplegenomes.RAST.CDS.492.
- NAD+ + Ethanol ⇌ H+ + NADH + Acetaldehyde in the cytosol. ethanol NAD plus oxidoreductase (EC 1.1.1.1, 1.1.1.71), encoded by Latilactobacillus_curvatus_ELA214061__testmultiplegenomes.RAST.CDS.1308 or Latilactobacillus_curvatus_ELA214061__testmultiplegenomes.RAST.CDS.1119 or Latilactobacillus_curvatus_ELA214061__testmultiplegenomes.RAST.CDS.1007.
- D-Glucose 6-phosphate → D-Glucose 1-phosphate in the cytosol. alpha D Glucose 1 phosphate 1 6 phosphomutase (EC 5.4.2.2, 5.4.2.5), encoded by unknown gene.
- Glyceraldehyde 3-phosphate ⇌ Dihydroxyacetone phosphate in the cytosol. D glyceraldehyde 3 phosphate aldose ketose isomerase (EC 5.3.1.1), encoded by Latilactobacillus_curvatus_ELA214061__testmultiplegenomes.RAST.CDS.216.
- Phosphate + NAD+ + Glyceraldehyde 3-phosphate ⇌ H+ + NADH + 3-Phospho-D-glyceroyl phosphate in the cytosol. D glyceraldehyde 3 phosphate NAD plus oxidoreductase phosphorylating (EC 1.2.1.12, 1.2.1.59), encoded by Latilactobacillus_curvatus_ELA214061__testmultiplegenomes.RAST.CDS.218.
- ATP + 3-Phospho-D-glycerate ⇌ ADP + 3-Phospho-D-glyceroyl phosphate in the cytosol. ATP 3 phospho D glycerate 1 phosphotransferase (EC 2.7.2.3), encoded by Latilactobacillus_curvatus_ELA214061__testmultiplegenomes.RAST.CDS.217.
- D-Glycerate 2-phosphate ⇌ 3-Phospho-D-glycerate in the cytosol. 2 Phospho D glycerate 2 3 phosphomutase (EC 5.4.2.1, 5.4.2.11, 5.4.2.12), encoded by Latilactobacillus_curvatus_ELA214061__testmultiplegenomes.RAST.CDS.1720 or Latilactobacillus_curvatus_ELA214061__testmultiplegenomes.RAST.CDS.1278.
- D-Glucose ⇌ glc_bD in the cytosol. D glucose 1 epimerase (EC 5.1.3.3), encoded by Latilactobacillus_curvatus_ELA214061__testmultiplegenomes.RAST.CDS.1874.
- H2O + Arbutin 6-phosphate → Beta D glucose 6 phosphate + Hydroquinone in the cytosol. Arbutin 6 phosphate glucohydrolase (EC 3.2.1.86), encoded by Latilactobacillus_curvatus_ELA214061__testmultiplegenomes.RAST.CDS.1079 or Latilactobacillus_curvatus_ELA214061__testmultiplegenomes.RAST.CDS.1420 or Latilactobacillus_curvatus_ELA214061__testmultiplegenomes.RAST.CDS.369 or Latilactobacillus_curvatus_ELA214061__testmultiplegenomes.RAST.CDS.375 or Latilactobacillus_curvatus_ELA214061__testmultiplegenomes.RAST.CDS.370 or Latilactobacillus_curvatus_ELA214061__testmultiplegenomes.RAST.CDS.811.
- Beta D glucose 6 phosphate ⇌ D-Fructose 6-phosphate in the cytosol. beta D Glucose 6 phosphate ketol isomerase (EC 5.3.1.9), encoded by Latilactobacillus_curvatus_ELA214061__testmultiplegenomes.RAST.CDS.310.
- H2O + salc6p → Beta D glucose 6 phosphate + 2 Hydroxymethyl phenol in the cytosol. Salicin 6 phosphate glucohydrolase (EC 3.2.1.86), encoded by Latilactobacillus_curvatus_ELA214061__testmultiplegenomes.RAST.CDS.1079 or Latilactobacillus_curvatus_ELA214061__testmultiplegenomes.RAST.CDS.1420 or Latilactobacillus_curvatus_ELA214061__testmultiplegenomes.RAST.CDS.375 or Latilactobacillus_curvatus_ELA214061__testmultiplegenomes.RAST.CDS.369 or Latilactobacillus_curvatus_ELA214061__testmultiplegenomes.RAST.CDS.370 or Latilactobacillus_curvatus_ELA214061__testmultiplegenomes.RAST.CDS.811.